17485 (SBRG/Pseudomonas_putida_GEMs): Aromatic Compounds Degradation, Toluene Pathway
Organism: an organism or community that the file does not name
25 reactions and 17 genes.
The model file names no subsystems; reactions are grouped by the subsystem or pathway that their identifiers have in BiGG, VMH, KEGG or MetaCyc, so a group may be only a fragment of its pathway.

reaction | equation | compartment | EC | gene rule | PMID
CAT23DOX: catechol 2 3 dioxygenase | Catechol + O2 -> 2-Hydroxymuconate semialdehyde | cytosol | 1.13.11.2 | pWW0_097 | -
HMSD: 2 Hydroxymuconate semialdehyde | 2-Hydroxymuconate semialdehyde + H2O + NAD+ -> 2-Hydroxymuconate + 3 H+ + NADH | cytosol | 1.2.1.85 | pWW0_096 | -
4OT: 4 oxalocrotonate tautomerase | 2-Hydroxymuconate <-> 4-oxalocrotonate | cytosol | 5.3.2.6 | pWW0_090 or PP_2504 | -
4OD: 4 oxalocrotonate decarboxylase | H+ + 4-oxalocrotonate -> CO2 + 2-Oxopent-4-enoate | cytosol | - | pWW0_091 | -
HMSH: 2 hydroxymuconic semi aldehyde | 2-Hydroxymuconate semialdehyde + H2O -> Formate + 2 H+ + 2-Oxopent-4-enoate | cytosol | 3.7.1.9 | pWW0_095 | -
MXMO: toluene monooxygenase pWW0 | H+ + M-Xylene + NADH + O2 -> 3-methylbenzyl alcohol + H2O + NAD+ | cytosol | 1.14.13.-, 1.14.13. | pWW0_129 and pWW0_130 | -
3MBZALDH: Benzyl alcohol dehydrogenase | 3-methylbenzyl alcohol + NAD+ -> 3-Methylbenzaldehyde + H+ + NADH | cytosol | 1.1.1.90 | pWW0_128 | -
3MBZDH: Benzaldehyde dehydrogenase | 3-Methylbenzaldehyde + H2O + NAD+ -> 2 H+ + M-toluate + NADH | cytosol | 1.2.1.7 | pWW0_131 | -
MTOLDOX: benzoate 1 2 dioxygenase | H+ + M-toluate + NADH + O2 -> 1,2-Dihydroxy-3-methylcyclohexa-3,5-dienecarboxylate + NAD+ | cytosol | 1.14.12.10 | pWW0_102 and pWW0_101 and pWW0_100 | -
DH3MCHCDH: 1 2 dihydrodihydroxybenzoate dehydrogenase | 1,2-Dihydroxy-3-methylcyclohexa-3,5-dienecarboxylate + NAD+ -> 3-Methylcatechol + CO2 + NADH | cytosol | 1.3.1.- | pWW0_099 | -
3MCAT23DOX: catechol 2 3 dioxygenase m xylene | 3-Methylcatechol + O2 -> 2-Hydroxy-6-keto-2,4-heptadienoate + H+ | cytosol | 1.13.11.2 | pWW0_097 | -
HMSH3: 2 hydroxymuconic semi aldehyde m xylene | 2-Hydroxy-6-keto-2,4-heptadienoate + H2O -> Acetate + 2-Hydroxy-2,4-pentadienoate + H+ | cytosol | 3.7.1, 3.7.1.- | pWW0_095 | -
PXMO: toluene monooxygenase pWW0 | H+ + NADH + O2 + P-methyltoluene -> 4-methylbenzyl alcohol + H2O + NAD+ | cytosol | 1.14.13.-, 1.14.13. | pWW0_129 and pWW0_130 | -
4MBZALDH: Benzyl alcohol dehydrogenase | 4-methylbenzyl alcohol + NAD+ -> P-methylbenzaldehyde + H+ + NADH | cytosol | 1.1.1.90 | pWW0_128 | -
4MBZDH: Benzaldehyde dehydrogenase | P-methylbenzaldehyde + H2O + NAD+ -> 2 H+ + NADH + P-toluate | cytosol | 1.2.1.7 | pWW0_131 | -
PTOLDOX: benzoate 1 2 dioxygenase | H+ + NADH + O2 + P-toluate -> Cis-1,2-Dihydroxy-4-methylcyclohexa-3,5-diene-1-carboxylate + NAD+ | cytosol | 1.14.12.10 | pWW0_102 and pWW0_101 and pWW0_100 | -
DH4MCHCDH: 1 2 dihydrodihydroxybenzoate dehydrogenase | Cis-1,2-Dihydroxy-4-methylcyclohexa-3,5-diene-1-carboxylate + NAD+ -> 4-Methylcatechol + CO2 + NADH | cytosol | 1.3.1.67 | pWW0_099 | -
4MCAT23DOX: catechol 2 3 dioxygenase | 4-Methylcatechol + O2 -> H+ + 2-Hydroxy-5-methyl-cis,cis-muconic semialdehyde | cytosol | 1.13.11.2 | pWW0_097 | -
HMSD2: 2 Hydroxymuconate semialdehyde | H2O + 2-Hydroxy-5-methyl-cis,cis-muconic semialdehyde + NAD+ -> 2 H+ + 2-Hydroxy-5-methyl-cis,cis-muconate + NADH | cytosol | 1.2.1.32 | pWW0_096 | -
4OT2: 4 oxalocrotonate tautomerase pXylene | 2-Hydroxy-5-methyl-cis,cis-muconate <-> 2-oxo-5-methyl-cis-muconate | cytosol | 5.3.2.6 | pWW0_090 or PP_2504 | -
4OD2: 4 oxalocrotonate decarboxylase p xylene | 2-oxo-5-methyl-cis-muconate + H+ -> 2-Hydroxy-cis-hex-2,4-dienoate + CO2 | cytosol | 4.1.1.77 | pWW0_091 | -
OP4ENH2: 2 oxopent 4 enoate hydratase p xylene | 2-Hydroxy-cis-hex-2,4-dienoate + H2O -> 4-Hydroxy-2-oxohexanoic acid | cytosol | 4.2.1.80 | pWW0_094 or 12633_02169 | -
HOPNTAL2: 4 hydroxy 2 oxopentanoate aldolase p xylene | 4-Hydroxy-2-oxohexanoic acid -> Propanal + Pyruvate | cytosol | 4.1.2, 4.1.2.n4, 4.1.3.39 | pWW0_092 | -
HMSH2: 2 hydroxymuconic semi aldehyde p xylene | H2O + 2-Hydroxy-5-methyl-cis,cis-muconic semialdehyde -> 2-Hydroxy-cis-hex-2,4-dienoate + Formate + H+ | cytosol | 3.7.1.9 | pWW0_095 | -
XMO: toluene monooxygenase pWW0 | H+ + NADH + O2 + Toluene -> Benzyl alcohol + H2O + NAD+ | cytosol | 1.14.13, 1.14.13. | pWW0_129 and pWW0_130 | -